Cardiolipin Biosynthesis CL(14:0/a-15:0/23:0/25:0) (SMP0221670)

Organism: Homo sapiens
Category: Metabolite Pathway / Metabolic

Reactions among these elements:
1. Dihydroxyacetone phosphate + NADH => Glycerol 3-phosphate + NAD; enzyme: Glycerol-3-phosphate dehydrogenase [NAD(+)], cytoplasmic (GPD1)
2. CDP-DG(14:0/18:1(9Z)) + Glycerol 3-phosphate => PGP(14:0/18:1(9Z)) + Cytidine monophosphate; enzyme: CDP-diacylglycerol--glycerol-3-phosphate 3-phosphatidyltransferase, mitochondrial
3. Tetradecanoyl-CoA  + Glycerol 3-phosphate => Coenzyme A + LysoPA(14:0/0:0); enzyme: Glycerol-3-phosphate acyltransferase (GPAM), glycerol-3-phosphate acyltransferase
4. LysoPA(14:0/0:0) + Oleoyl-CoA => Coenzyme A + PA(14:0/18:1(9Z)); enzyme: 1-Acyl-sn-glycerol-3-phosphate acyltransferase epsilon

Proteins:
Glycerol-3-phosphate dehydrogenase [NAD(+)], cytoplasmic (GPD1, P21695); 1-Acyl-sn-glycerol-3-phosphate acyltransferase epsilon (AGPAT5, Q9NUQ2); Phosphatidate cytidylyltransferase 2 (CDS2, O95674); CDP-diacylglycerol--glycerol-3-phosphate 3-phosphatidyltransferase, mitochondrial (PGS1, Q32NB8); Phosphatidylglycerophosphatase and protein-tyrosine phosphatase 1 (PTPMT1, Q8WUK0); Cardiolipin synthase (CRLS1, Q9UJA2); Glycerol-3-phosphate acyltransferase

Genes in the diagram:
GPAM

Metabolites:
CDP-DG(14:0/18:1(9Z)); Coenzyme A; Cytidine monophosphate; Cytidine triphosphate; Dihydroxyacetone phosphate; Glycerol 3-phosphate; Hydrogen Ion; LysoPA(14:0/0:0); NAD; NADH; Oleoyl-CoA; PA(14:0/18:1(9Z)); PG(16:0/16:0); PGP(14:0/18:1(9Z)); Phosphate; Pyrophosphate; Tetradecanoyl-CoA ; Water

Description:
Cardiolipin (CL) is an important component of the inner mitochondrial membrane where it constitutes about 20% of the total lipid composition. It is essential for the optimal function of numerous enzymes that are involved in mitochondrial energy metabolism (Wikipedia). Cardiolipin biosynthesis occurs mainly in the mitochondria, but there also exists an alternative synthesis route for CDP-diacylglycerol that takes place in the endoplasmic reticulum. This second route may supplement this pathway. All membrane-localized enzymes are coloured dark green in the image. First, dihydroxyacetone phosphate (or glycerone phosphate) from glycolysis is used by the cytosolic enzyme glycerol-3-phosphate dehydrogenase [NAD(+)] to synthesize sn-glycerol 3-phosphate. Second, the mitochondrial outer membrane enzyme glycerol-3-phosphate acyltransferase esterifies an acyl-group to the sn-1 position of sn-glycerol 3-phosphate to form 1-acyl-sn-glycerol 3-phosphate (lysophosphatidic acid or LPA). Third, the enzyme 1-acyl-sn-glycerol-3-phosphate acyltransferase converts LPA into phosphatidic acid (PA or 1,2-diacyl-sn-glycerol 3-phosphate) by esterifying an acyl-group to the sn-2 position of the glycerol backbone. PA is then transferred to the inner mitochondrial membrane to continue cardiolipin synthesis. Fourth, magnesium-dependent phosphatidate cytidylyltransferase catalyzes the conversion of PA into CDP-diacylglycerol. Fifth, CDP-diacylglycerol--glycerol-3-phosphate 3-phosphatidyltransferase synthesizes phosphatidylglycerophosphate (PGP). Sixth, phosphatidylglycerophosphatase and protein-tyrosine phosphatase dephosphorylates PGP to form phosphatidylglycerol (PG). Last, cardiolipin synthase catalyzes the synthesis of cardiolipin by transferring a phosphatidyl group from a second CDP-diacylglycerol to PG. It requires a divalent metal cation cofactor.

References:
PMID 16678169, PMID 21173190, PMID 22409430, PMID 18238778, PMID 24549054, PMID 7772607, PMID 14702039, PMID 17974005